Pentose phosphate pathway in an organism or community that the file does not name
Subsystem of SRR9222129.asm1 (Gibbons-Lab/2021_microbiome_course_data), a genome-scale metabolic model of an organism or community that the file does not name. It holds 12 reactions and 11 genes.
The model file names no subsystems; reactions are grouped by the subsystem or pathway that their identifiers have in BiGG, VMH, KEGG or MetaCyc, so a group may be only a fragment of its pathway.

1. Glucose 6 phosphate isomerase (G6PI), EC 5.1.3.15, 5.3.1.9
   D-Glucose 6-phosphate ⇌ Beta D glucose 6 phosphate  (cytosol)
   Genes: k141_74_160

2. Beta-D-Glucose-6-phosphate NADP+ 1-oxoreductase (G6PBDH), EC 1.1.1.363, 1.1.1.49
   Beta D glucose 6 phosphate + NADP+ → 6-phospho-D-glucono-1,5-lactone + H+ + NADPH  (cytosol)

3. 6-phosphogluconolactonase (PGL), EC 3.1.1.31
   6-phospho-D-glucono-1,5-lactone + H2O → 6-Phospho-D-gluconate + H+  (cytosol)
   Genes: k141_29_162

4. 6-phosphogluconate dehydratase (EDD), EC 4.2.1.12
   6-Phospho-D-gluconate → 2-Dehydro-3-deoxy-D-gluconate 6-phosphate + H2O  (cytosol)
   Genes: k141_44_70

5. 2-dehydro-3-deoxy-phosphogluconate aldolase (EDA), EC 4.1.2.14, 4.1.2.55
   2-Dehydro-3-deoxy-D-gluconate 6-phosphate → Glyceraldehyde 3-phosphate + Pyruvate  (cytosol)

6. Transketolase (TKT1), EC 2.2.1.1
   Alpha-D-Ribose 5-phosphate + D-Xylulose 5-phosphate ⇌ Glyceraldehyde 3-phosphate + Sedoheptulose 7-phosphate  (cytosol)
   Genes: k141_29_114 or k141_54_13 or k141_54_14 or (k141_54_13 and k141_54_14)

7. Transketolase (TKT2), EC 2.2.1.1
   D-Erythrose 4-phosphate + D-Xylulose 5-phosphate ⇌ D-Fructose 6-phosphate + Glyceraldehyde 3-phosphate  (cytosol)
   Genes: k141_29_114 or k141_54_13 or k141_54_14 or (k141_54_13 and k141_54_14)

8. Phosphofructokinase (s7p) (PFK_3), EC 2.7.1.11
   ATP + Sedoheptulose 7-phosphate → ADP + H+ + Sedoheptulose 1,7-bisphosphate  (cytosol)
   Genes: k141_68_3

9. Sedoheptulose 1,7-bisphosphate D-glyceraldehyde-3-phosphate-lyase (FBA3), EC 4.1.2.13
   Sedoheptulose 1,7-bisphosphate ⇌ Dihydroxyacetone phosphate + D-Erythrose 4-phosphate  (cytosol)
   Genes: k141_44_84

10. PPM2_2
   2-deoxy-alpha-D-ribose 1-phosphate → 2-Deoxy-D-ribose 5-phosphate + 2 H+  (cytosol)
   Genes: k141_78_121

11. Ribose-5-phosphate isomerase (RPI), EC 5.3.1.6
   Alpha-D-Ribose 5-phosphate ⇌ D-Ribulose 5-phosphate  (cytosol)
   Genes: k141_78_122

12. Ribulose 5-phosphate 3-epimerase (RPE), EC 5.1.3.1
   D-Ribulose 5-phosphate ⇌ D-Xylulose 5-phosphate  (cytosol)
   Genes: k141_77_31